A KEGG organism pathway
Organism: Nocardioides aromaticivorans (Prokaryotes > Bacteria > Actinomycetota > Nocardioides)
Derived from the reference map by orthology, which does not show that the pathway is active here.

## Reaction sequence 1 (genes listed for only part of it)
1) Sulfate => Adenylyl sulfate. ATP + Sulfate <=> Diphosphate + Adenylyl sulfate (R00529, EC 2.7.7.4). Catalysed by sulfate adenylyltransferase subunit 1: CFH99_20585; sulfate adenylyltransferase subunit 2: CFH99_20580.
2) Adenylyl sulfate => 3'-Phosphoadenylyl sulfate. Reaction R00509. No gene is listed for this step.
3) 3'-Phosphoadenylyl sulfate => Sulfite. Thioredoxin + 3'-Phosphoadenylyl sulfate <=> Thioredoxin disulfide + Sulfite + Adenosine 3',5'-bisphosphate (R02021, EC 1.8.4.8). Catalysed by phosphoadenosine phosphosulfate reductase: CFH99_14290.
4) Sulfite => Hydrogen sulfide. Hydrogen sulfide + 6 Oxidized ferredoxin + 3 H2O <=> Sulfite + 6 Reduced ferredoxin + 6 H+ (R00859, EC 1.8.7.1). Catalysed by sulfite reductase (ferredoxin): CFH99_14280.

This pathway is Sulfur cycle - Nocardioides aromaticivorans.
KEGG pathway naro01320
Class: Pathway map

Sulfur is one of the six most common chemical elements CHNOPS that constitute living organisms. This map shows a biogeochemical cycle of sulfur compounds and how different microorganisms are responsible for chemical transformations under different environments including atmospheric, hydrospheric and lithospheric environments. Details of chemical reactions and responsible enzymes are shown in map00920 for Sulfur metabolism. Here chemical transformations are represented by KEGG modules, including sulfur reduction from elemental sulfur to hydrogen sulfide by sulfur-reducing bacteria and archaea, sulfide oxidation from hydrogen sulfide to elemental sulfur by sulfur-oxidizing phototrophs, sulfur oxidataion from thiosulfate to sulfate by sulfur-oxidizing chemotrophs, dissimilatory sulfate reduction by sulfate-reducing bacteria and archaea, and assimilatory sulfate reduction by both prokaryotes and eukaryotes excluding animals.
